Nicotinate and nicotinamide metabolism in Gardnerella vaginalis
Subsystem of 2702.108 (emmamglass/Gardnerella_Pangenome), a genome-scale metabolic model of Gardnerella vaginalis. It holds 12 reactions and 14 genes.
The model file names no subsystems; reactions are grouped by the subsystem or pathway that their identifiers have in BiGG, VMH, KEGG or MetaCyc, so a group may be only a fragment of its pathway.
The model names genes by KEGG entries, such as gva:HMPREF0424_0680. These are probably homologs, not this organism's own genes.

1. Rxnbwi-19.X, EC 2.7.1.23
   NAD + ATP <=> NADP + ADP + H+  (cytosol)
   Genes: gva:HMPREF0424_0680

2. NAD diphosphatase, EC 3.6.1.22, 3.6.1.9
   H2O + NAD => AMP + 2 H+ + Nicotinamide ribonucleotide  (cytosol)
   Genes: poc:NCTC13071_01717

3. Nicotinamide ribonucleotide phosphohydrolase, EC 3.1.3.5
   Nicotinamide ribonucleotide + H2O <=> Phosphate + N-Ribosylnicotinamide  (cytosol)
   Genes: bana:BARAN1_0251

4. N-ribosylnicotinamide ribohydrolase, EC 3.2.2.-, 3.2.2.1
   N-Ribosylnicotinamide + H2O => Nicotinamide + beta-D-Ribofuranose + H+  (cytosol)
   Genes: gva:HMPREF0424_0577 or gva:HMPREF0424_0319 or gva:HMPREF0424_1044

5. Nicotinamidase, EC 3.5.1.19, 3.5.1.4
   H2O + Nicotinamide <=> NH3 + Niacin  (cytosol)
   Genes: tch:CHITON_0757 or tep:TepRe1_1603

6. Nicotinate Phosphoribosyltransferase, EC 2.4.2.11
   Nicotinate ribonucleotide + PPi <=> Niacin + PRPP  (cytosol)
   Genes: gva:HMPREF0424_0330 or aaxa:NCTC10138_01451

7. Nicotinamide-D-ribonucleotide amidohydrolase, EC 3.5.1.42
   H2O + Nicotinamide ribonucleotide <=> NH3 + Nicotinate ribonucleotide  (cytosol)
   Genes: gva:HMPREF0424_1022

8. Nicotinate D-ribonucleotide phosphohydrolase, EC 3.1.3.5
   H2O + Nicotinate ribonucleotide => Nicotinate D-ribonucleoside + Phosphate  (cytosol)
   Genes: bana:BARAN1_0251

9. Atp:Nicotinamide-Nucleotide Adenylyltransferase, Nucleus, EC 2.7.7.1, 2.7.7.18
   ATP + Nicotinate ribonucleotide => Deamido-NAD + PPi  (cytosol)
   Genes: gva:HMPREF0424_1016 or mul:MUL_3692

10. Deamino-NAD+ nucleotidohydrolase, EC 3.6.1.22, 3.6.1.9
   H2O + Deamido-NAD <=> AMP + 2 H+ + Nicotinate ribonucleotide  (cytosol)
   Genes: poc:NCTC13071_01717

11. Nad(+) Synthase (Glutamine-Hydrolysing), EC 6.3.5.1
   H2O + ATP + L-Glutamine + Deamido-NAD => NAD + PPi + AMP + L-Glutamate + 2 H+  (cytosol)
   Genes: gva:HMPREF0424_0887

12. Atp:Nicotinamide-Nucleotide Adenylyltransferase, Nucleus, EC 2.7.7.1, 2.7.7.18
   ATP + Nicotinamide ribonucleotide <=> NAD + PPi  (cytosol)
   Genes: gva:HMPREF0424_1016 or mul:MUL_3692

Genes: gva:HMPREF0424_0680, gva:HMPREF0424_0577, gva:HMPREF0424_0319, gva:HMPREF0424_1044, gva:HMPREF0424_0330, aaxa:NCTC10138_01451, bana:BARAN1_0251, tch:CHITON_0757, tep:TepRe1_1603, gva:HMPREF0424_1022, gva:HMPREF0424_1016, mul:MUL_3692, poc:NCTC13071_01717, gva:HMPREF0424_0887